Flavin Biosynthesis (SMP0466870)

Organism: Vibrio fluvialis I21563
Category: Metabolite Pathway / Metabolic
Propagated by homology from SMP0001985

Summary:
The process of flavin biosynthesis starts with GTP being metabolized by interacting with 3 molecules of water through a GTP cyclohydrolase resulting in a release of formic acid, a pyrophosphate, two hydrog ions and 2,5-diamino-6-(5-phospho-D-ribosylamino)pyrimidin-4(3H)-one or 2,5-Diamino-6-hydroxy-4-(5-phosphoribosylamino)pyrimidine. Either of these compounds interacts with a water molecule and a hydrogen ion through a fused diaminohydroxyphosphoribosylaminopyrimidine deaminase / 5-amino-6-(5-phosphoribosylamino)uracil reductase resulting in an ammonium and 5-amino-6-(5-phospho-D-ribosylamino)uracil. This compound then interacts with a hydrogen ion through a NADPH dependent fused diaminohydroxyphosphoribosylaminopyrimidine deaminase / 5-amino-6-(5-phosphoribosylamino)uracil reductase resulting in the release of a NADP and a 5-amino-6-(5-phospho-D-ribitylamino)uracil. This compound then interacts with a water molecule through a 5-amino-6-(5-phospho-D-ribitylamino)uracil phosphatase resulting in a release of a phosphate, and a 5-amino-6-(D-ribitylamino)uracil. D-ribulose 5-phosphate interacts with a3,4-dihydroxy-2-butanone 4-phosphate synthase resulting in the release of formic acid, a hydrogen ion and 1-deoxy-L-glycero-tetrulose 4-phosphate. A 5-amino-6-(D-ribitylamino)uracil and 1-deoxy-L-glycero-tetrulose 4-phosphate interact through a 6,7-dimethyl-8-ribityllumazine synthase resulting in the release of 2 water molecules, a phosphate, a hydrogen ion and a 6,7-dimethyl-8-(1-D-ribityl)lumazine. The latter compound then interacts with a hydrogen ion through a riboflavin synthase resulting in the release of a riboflavin and a 5-amino-6-(d-ribitylamino)uracil. The riboflavin is then phosphorylated through an ATP dependent riboflavin kinase resulting in the release of a ADP, a hydrogen ion and a FLAVIN MONONUCLEOTIDE. The flavin mononucleotide interad with a hydrogen ion and an ATP through the riboflavin kinase resulting in the release of a pyrophosphate and Flavin Adenine dinucleotide. This compound is then exported into the periplasm through a FMN/FAD exporter.